Oxidative phosphorylation - Xanthomonas citri pv. citri NT17
KEGG pathway xcn00190
Organism: Xanthomonas citri pv. citri NT17 (Prokaryotes > Bacteria > other Gammaproteobacteria > Xanthomonas)
The steps and any description are KEGG's general ones. This genome's genes are matched to them by orthology.
Class: Metabolism > Energy metabolism

## Reactions
Succinate + Quinone => Fumarate + Hydroquinone. Quinone + Succinate <=> Hydroquinone + Fumarate (R02164, EC 1.3.5.1). Catalysed by succinate dehydrogenase flavoprotein subunit: J169_02233; succinate dehydrogenase iron-sulfur subunit: J169_02235; succinate dehydrogenase cytochrome b subunit: J169_02231; succinate dehydrogenase membrane anchor subunit: J169_02232.
Ubiquinone + NADH + H+ => Ubiquinol + NAD+. Ubiquinone + NADH + H+ + 4 H+ <=> Ubiquinol + NAD+ + 4 H+ (R11945, EC 7.1.1.2). Catalysed by NADH-quinone oxidoreductase subunit A: J169_02882; NADH-quinone oxidoreductase subunit B: J169_02881; NADH-quinone oxidoreductase subunit C: J169_02880; NADH-quinone oxidoreductase subunit D: J169_02879; NADH-quinone oxidoreductase subunit E: J169_02878; NADH-quinone oxidoreductase subunit F: J169_02877; NADH-quinone oxidoreductase subunit G: J169_02876; NADH-quinone oxidoreductase subunit H: J169_02875; NADH-quinone oxidoreductase subunit I: J169_02874; NADH-quinone oxidoreductase subunit J: J169_02873; NADH-quinone oxidoreductase subunit K: J169_02872; NADH-quinone oxidoreductase subunit L: J169_02871; NADH-quinone oxidoreductase subunit M: J169_02870; NADH-quinone oxidoreductase subunit N: J169_02869.

## Other genes on the map
J169_03997: NADH dehydrogenase, FAD-containing subunit [K03885; EC 1.6.5.9]
J169_02630: ubiquinol-cytochrome c reductase, iron-sulfur subunit [K00411; EC 7.1.1.8]
J169_02629: Cytochrome b subunit of the bc complex [K00412]
J169_02628: Cytochrome c1 [K00413]
J169_04054: protoheme IX farnesyltransferase [K02257; EC 2.5.1.141]
J169_01399: cytochrome bo3 quinol oxidase subunit 4 [K02300]
J169_04059: Heme/copper-type cytochrome/quinol oxidase, subunit 3 [K02276; EC 7.1.1.9]
J169_04062: cytochrome c oxidase, subunit I [K02274; EC 7.1.1.9]
J169_04063: cytochrome c oxidase, subunit II [K02275; EC 7.1.1.9]
J169_04060: Cytochrome oxidase assembly factor [K02258]
J169_04055: Uncharacterized protein required for cytochrome oxidase assembly [K02259; EC 1.17.99.9]
J169_01398: cytochrome bo3 quinol oxidase subunit 3 [K02299]
J169_01397: cytochrome bo3 quinol oxidase subunit 1 apoprotein [K02298; EC 7.1.1.3]
J169_01396: cytochrome bo3 quinol oxidase subunit 2 [K02297; EC 7.1.1.3]
J169_03912: cytochrome bd-I ubiquinol oxidase subunit 1 apoprotein [K00425; EC 7.1.1.7]
J169_02506: cytochrome bd-I ubiquinol oxidase subunit 1 apoprotein [K00425; EC 7.1.1.7]
J169_03166: cytochrome bd-I ubiquinol oxidase subunit 1 apoprotein [K00425; EC 7.1.1.7]
J169_03913: cytochrome bd-I ubiquinol oxidase subunit 2 apoprotein [K00426; EC 7.1.1.7]
J169_02507: cytochrome bd-I ubiquinol oxidase subunit 2 apoprotein [K00426; EC 7.1.1.7]
J169_03165: cytochrome bd-I ubiquinol oxidase subunit 2 apoprotein [K00426; EC 7.1.1.7]
J169_02508: cyd operon protein YbgT [K00424; EC 7.1.1.7]
J169_01835: Cytochrome c2 [K08738]
J169_03833: proton translocating ATP synthase, F1 alpha subunit [K02111; EC 7.1.2.2, 7.2.2.1]
J169_03831: ATP synthase F1 subcomplex beta subunit [K02112; EC 7.1.2.2, 7.2.2.1]
J169_03832: ATP synthase F1 subcomplex gamma subunit [K02115]
J169_03834: ATP synthase F1 subcomplex delta subunit [K02113]
J169_03830: ATP synthase F1 subcomplex epsilon subunit [K02114]
J169_03837: ATP synthase F0 subcomplex A subunit [K02108]
J169_03835: ATP synthase, F0 subunit b [K02109]
J169_03836: ATP synthase, F0 subunit c [K02110]
J169_03624: Inorganic pyrophosphatase [K01507; EC 3.6.1.1]
J169_01163: polyphosphate kinase 1 [K00937; EC 2.7.4.1]
J169_01063: transcriptional regulator [K22468; EC 2.7.4.34]

## Modules complete in this genome
Cytochrome bd ubiquinol oxidase (M00153)
NADH:quinone oxidoreductase, prokaryotes (M00144)
Succinate dehydrogenase, prokaryotes (M00149)
Cytochrome bc1 complex respiratory unit (M00151)
Cytochrome c oxidase, prokaryotes (M00155)
Cytochrome o ubiquinol oxidase (M00417)
F-type ATPase, prokaryotes and chloroplasts (M00157)
